seed.pwy151 in an organism or community that the file does not name
Subsystem of Methanothermobacter_A_sp_ (MetabioinfomicsLab/Sanguineti_2025_code), a genome-scale metabolic model of an organism or community that the file does not name. It holds 3 reactions and 1 gene.

1. UDP-N-acetyl-D-glucosamine 2-epimerase (rxn00292_c0), EC 5.1.3.14
   H2O + UDP-N-acetylglucosamine -> UDP + N-Acetyl-D-mannosamine  (cytosol)
   Genes: mca_mca_bin_63425_contig_177791_3084_1987

2. UDP-N-acetyl-D-glucosamine 2-epimerase (rxn00297_c0), EC 5.1.3.14
   UDP-N-acetylglucosamine <-> UDP-N-acetyl-D-mannosamine  (cytosol)
   Genes: mca_mca_bin_63425_contig_177791_3084_1987

3. N-acetyl-D-mannosamine N-acetylmannosaminohydrolase (rxn01953_c0), EC 5.1.3.14
   H2O + UDP-N-acetyl-D-mannosamine -> UDP + N-Acetyl-D-mannosamine  (cytosol)
   Genes: mca_mca_bin_63425_contig_177791_3084_1987